Organism: Escherichia coli W
Category: Metabolite Pathway / Metabolic
Propagated by homology from SMP0002097

Summary:
Spermidine metabolism starts with S-adenosyl-L-methionine reacting with a hydrogen ion through a adenosylmethionine decarboxylase resulting in the release of a carbon dioxide and a S-adenosyl 3-(methylthio)propylamine. The later compound in turn reacts with putrescine resulting in the release of a hydrogen ion, a spermidine and a S-methyl-5'-thioadenosine. S-methyl-5'-thioadenosine in turn reacts with a water molecule through a 5-methylthioadenosine nucleosidase resulting in the release of a adenine and a S-methyl-5-thio-D-ribose which in in turn is released into the environment.

References:
PMID 3316212, PMID 8202364, PMID 9278503, PMID 2666401, PMID 3526348, PMID 9524204, PMID 8941345, PMID 2157212

Pathway: Spermidine Biosynthesis and Metabolism (SMP0499568)